KBase model GCF_000829315.1: Alanine, aspartate and glutamate metabolism
Organism: Wolbachia endosymbiont of Cimex lectularius
8 reactions and 7 genes.
The model file names no subsystems; reactions are grouped by the subsystem or pathway that their identifiers have in BiGG, VMH, KEGG or MetaCyc, so a group may be only a fragment of its pathway.

1. (S)-1-pyrroline-5-carboxylate:NAD+ oxidoreductase (rxn00503_c0), EC 1.5.1.12
   2 H2O + NAD + 1-Pyrroline-5-carboxylate <-> NADH + L-Glutamate + H+  (cytosol)
   Genes: WCLE_RS00690
   KEGG R00707

2. L-glutamine:D-fructose-6-phosphate isomerase (deaminating) (rxn00555_c0), EC 2.6.1.16
   L-Glutamine + D-fructose-6-phosphate <-> L-Glutamate + D-Glucosamine phosphate  (cytosol)
   Genes: WCLE_RS03895
   KEGG R00768

3. L-Glutamate:NAD+ oxidoreductase (deaminating) (rxn00182_c0), EC 1.4.1.2, 1.4.1.3, 1.4.1.4
   H2O + NAD + L-Glutamate <-> NADH + NH3 + 2-Oxoglutarate + H+  (cytosol)
   Genes: WCLE_RS02725
   KEGG R00243

4. L-Aspartate:2-oxoglutarate aminotransferase (rxn00260_c0), EC 2.6.1.1
   2-Oxoglutarate + L-Aspartate <-> L-Glutamate + Oxaloacetate  (cytosol)
   Genes: WCLE_RS03360
   KEGG R00355

5. L-Glutamate:ammonia ligase (ADP-forming) (rxn00187_c0), EC 6.3.1.2
   ATP + NH3 + L-Glutamate -> ADP + Phosphate + L-Glutamine + H+  (cytosol)
   Genes: WCLE_RS06565
   KEGG R00253

6. L-Glutamate:NADP+ oxidoreductase (transaminating) (rxn00085_c0), EC 1.4.1.13
   NADP + 2 L-Glutamate <-> NADPH + 2-Oxoglutarate + L-Glutamine + H+  (cytosol)
   Genes: WCLE_RS05435 and WCLE_RS01685
   KEGG R00114

7. L-aspartate:L-glutamine amido-ligase (AMP-forming) (rxn00416_c0), EC 6.3.5.4
   H2O + ATP + L-Aspartate + L-Glutamine -> PPi + AMP + L-Glutamate + 2 H+ + L-Asparagine  (cytosol)
   KEGG R00578

8. L-Alanine:2-oxoglutarate aminotransferase (rxn00191_c0), EC 2.6.1.2
   Pyruvate + L-Glutamate -> 2-Oxoglutarate + L-Alanine  (cytosol)
   KEGG R00258

Genes: WCLE_RS03895, WCLE_RS00690, WCLE_RS02725, WCLE_RS06565, WCLE_RS03360, WCLE_RS05435, WCLE_RS01685